One subsystem of Path2Models BMID000000142679, a genome-scale metabolic model of Desulfomonile tiedjei (strain ATCC 49306 / DSM 6799 / DCB-1): 3 reactions and 4 genes.
The model assigns no subsystems; reactions are grouped by the KEGG pathway of their KEGG reaction, so a group may be only a fragment of its pathway. Arrows are two-way because the pipeline did not curate directions.

1. reduced ferredoxin:acetylene oxidoreductase (ATP-hydrolysing), EC 1.18.6.1
   2 H(+) + reduced ferredoxin + H2O + ATP + acetylene ⇌ oxidized ferredoxin + ADP + phosphate + ethene  (intracellular)
   Genes: Desti_5484 or Desti_5487 or Desti_5488
   KEGG R05496

2. trans-3-Chloro-2-propene-1-ol:NAD+ oxidoreductase, EC 1.1.1.1
   H(+) + NADH(2-) + trans-3-Chloroallyl aldehyde ⇌ 3-chloroprop-2-en-1-ol + NAD(+)  (intracellular)
   Genes: Desti_0218
   KEGG R05233

3. cis-3-chloro-2-propene-1-ol:NAD+ oxidoreductase, EC 1.1.1.1
   H(+) + NADH(2-) + cis-3-Chloroallyl aldehyde ⇌ cis-3-chloroprop-2-en-1-ol + NAD(+)  (intracellular)
   Genes: Desti_0218
   KEGG R05234

Subsystem: Chloroalkane and chloroalkene degradation